MegaModel for ASV04297;seqs=595;samples=13 from 2 members (ModelSEED/MicrobiomeNotebooks): Cysteine Metabolism
Organism: an organism or community that the file does not name
4 reactions and 4 genes.
The model file names no subsystems; reactions are grouped by the subsystem or pathway that their identifiers have in BiGG, VMH, KEGG or MetaCyc, so a group may be only a fragment of its pathway.

- L-cysteinylglycine + H2O -> L-cysteine + Glycine in the cytosol. Alanyl Aminopeptidase (Cys-Gly) (EC 3.4.11.1, 3.4.11.2, 3.4.11.23, 3.4.13.-, 3.4.13.18), encoded by FC14_RS00840 or FC14_RS05790. Rhea 28786; KEGG R00899; MetaNetX MNXR95828.
- L-cysteine + H2O -> Hydrogen sulfide + Ammonium + Pyruvate in the cytosol. Cysteine Desulfhydrase (EC 4.4.1.1), encoded by FC14_RS02160. MetaNetX MNXR82085.
- O-Acetyl-L-serine + Hydrogen sulfide -> Acetate + L-cysteine + H+ in the cytosol. cysteine synthase (EC 2.5.1.47), encoded by FC14_RS04600. MetaNetX MNXR30965.
- H2O + adenosine 3,5-bismonophosphate(4-) -> AMP + phosphate in the cytosol. 3, 5-Bisphosphate Nucleotidase (EC 3.1.3.7, 3.1.3.97), no gene assigned. Rhea 10043; KEGG R00188; MetaNetX MNXR96321.

Genes: FC14_RS00840, FC14_RS05790, FC14_RS02160, FC14_RS04600